One subsystem of BF_RA_Cellulose (itsamit/BovineGut), a genome-scale metabolic model of an organism or community that the file does not name: 9 reactions and 14 genes.
The model file names no subsystems; reactions are grouped by the subsystem or pathway that their identifiers have in BiGG, VMH, KEGG or MetaCyc, so a group may be only a fragment of its pathway.

- D-Mucic acid -> 5-Dehydro-4-deoxy-D-glucarate + H2O in the c0ra. galactarate hydro lyase 5 dehydro 4 deoxy D glucarate forming (EC 4.2.1.42), encoded by fig|6666666.1104744.peg.4169 or fig|6666666.1104744.peg.437 or fig|6666666.1104744.peg.3274.
- GDP-L-gulose <-> GDP-L-galactose in the c0ra. rxn07488 (EC 5.1.3.-), encoded by fig|6666666.1104744.peg.440.
- Phosphate + H+ + GDP-L-galactose <-> L-Galactose 1-phosphate + GDP in the c0ra. rxn07493 (EC 2.7.7.-, 2.7.7.69), encoded by fig|6666666.1104744.peg.1101.
- D-Mucic acid -> 5-Dehydro-4-deoxy-D-glucarate + H2O in the c0bf. galactarate hydro lyase 5 dehydro 4 deoxy D glucarate forming (EC 4.2.1.42), encoded by fig|6666666.1032887.peg.2783 or fig|6666666.1032887.peg.3559 or fig|6666666.1032887.peg.2040.
- H+ + 5-Dehydro-4-deoxy-D-glucarate -> H2O + CO2 + 2,5-Dioxopentanoate in the c0bf. 5-Dehydro-4-deoxy-D-glucarate hydro-lyase (decarboxylating) (EC 4.2.1.41), encoded by fig|6666666.1032887.peg.2790.
- GDP-L-gulose <-> GDP-L-galactose in the c0bf. rxn07488 (EC 5.1.3.-), encoded by fig|6666666.1032887.peg.2914.
- Phosphate + H+ + GDP-L-galactose <-> L-Galactose 1-phosphate + GDP in the c0bf. rxn07493 (EC 2.7.7.-, 2.7.7.69), encoded by fig|6666666.1032887.peg.2868.
- 2-Dehydro-3-deoxy-L-pentonate -> H2O + 2,5-Dioxopentanoate in the c0bf. 2-Dehydro-3-deoxy-L-arabinonate hydro-lyase (EC 4.2.1.141, 4.2.1.43), encoded by fig|6666666.1032887.peg.2072.
- L-Galactono-1,4-lactone + O2 <-> L-Ascorbate + H2O2 + H+ in the c0bf. L-Galactono-1,4-lactone:oxygen 3-oxidoreductase (EC 1.3.3.12), encoded by fig|6666666.1032887.peg.2015 or fig|6666666.1032887.peg.2014.

Subsystem: Ascorbate and aldarate metabolism